Tyrosine metabolism in Coprobacillus cateniformis (metagenomic species pangenome msp_0132)
Subsystem of Gut microbiome atlas model msp_0132, a genome-scale metabolic model of Coprobacillus cateniformis (metagenomic species pangenome msp_0132). It holds 6 reactions.
The model file names no subsystems; reactions are grouped by the subsystem or pathway that their identifiers have in BiGG, VMH, KEGG or MetaCyc, so a group may be only a fragment of its pathway.

reaction | equation | compartment | EC | gene rule | PMID
4-hydroxyphenylacetate,NADH:oxygen oxidoreductase (3-hydroxylating) | NADH + O2 + H+ + 4-Hydroxyphenylacetate => H2O + NAD + Homoprotocatechuate | cytosol | 1.14.13.3 | - | -
4-Hydroxyphenylacetate:CoA ligase (AMP-forming) | ATP + CoA + H+ + 4-Hydroxyphenylacetate => PPi + AMP + 4-Hydroxyphenylacetyl-CoA | cytosol | 6.2.1.30, 6.2.1.- | - | -
3-Hydroxyphenylacetate,NADH:oxygen oxidoreductase (3-hydroxylating) | NADH + O2 + H+ + 3-Hydroxyphenylacetate => H2O + NAD + Homoprotocatechuate | cytosol | 1.14.13.3 | - | -
5-carboxymethyl-2-hydroxymuconic-semialdehyde:NAD+ oxidoreductase | H2O + NAD + 5-Carboxymethyl-2-hydroxymuconic semialdehyde => NADH + 2 H+ + 5-Carboxymethyl-2-hydroxymuconate | cytosol | 1.2.1.45, 1.2.1.60 | - | -
5-Carboxymethyl-2-hydroxymuconic-semialdehyde:NADP+ oxidoreductase | H2O + NADP + 5-Carboxymethyl-2-hydroxymuconic semialdehyde => NADPH + 2 H+ + 5-Carboxymethyl-2-hydroxymuconate | cytosol | 1.2.1.45 | - | -
3,4-Dihydroxyphenylethyleneglycol:NAD+ oxidoreductase | NADH + H+ + 3,4-Dihydroxymandelaldehyde => NAD + 3,4-Dihydroxyphenylethyleneglycol | cytosol | 1.1.1.1 | - | -